filtered-Reactions.tbl (DriesClose/Validation-PaRMMoSaHN): inulin degradation
Organism: an organism or community that the file does not name
6 reactions and 3 genes.

- H2O + Melitose -> D-Fructose + Melibiose in the cytosol. Raffinose fructohydrolase (EC 3.2.1.26), encoded by HFBJIN_19325 or HFBJIN_19820 or HFBJIN_25575.
- H2O + Stachyose -> D-Fructose + Manninotriose in the cytosol. Stachyose fructohydrolase (EC 3.2.1.26), encoded by HFBJIN_19325 or HFBJIN_19820 or HFBJIN_25575.
- H2O + 6-Phosphosucrose -> D-glucose-6-phosphate + D-Fructose in the cytosol. Sucrose 6-phosphate fructohydrolase (EC 3.2.1.26), encoded by HFBJIN_19325 or HFBJIN_19820 or HFBJIN_25575.
- H2O + Sucrose -> ALPHA-D-GLUCOSE + FRUCTOSE in the cytosol. sucrose alpha-glucohydrolase (EC 3.2.1.26, 3.2.1.48), encoded by HFBJIN_19325 or HFBJIN_19820 or HFBJIN_25575.
- H2O + 6-Phosphosucrose -> FRUCTOSE + 6-O-phosphonato-alpha-D-glucopyranose in the cytosol. R06102 (EC 3.2.1.26), encoded by HFBJIN_19325 or HFBJIN_19820 or HFBJIN_25575.
- H2O + Sucrose -> D-Fructose + ALPHA-D-GLUCOSE in the cytosol. sucrose alpha-glucohydrolase (EC 3.2.1.26), encoded by HFBJIN_19325 or HFBJIN_19820 or HFBJIN_25575.